# Microbial metabolism in diverse environments - Alloactinosynnema sp. L-07 (part 1 of 2)
KEGG pathway alo01120
Organism: Alloactinosynnema sp. L-07 (Prokaryotes > Bacteria > Actinomycetota > Alloactinosynnema)
Projected from a reference pathway through KEGG orthologs, so not all of it need apply to this organism.
Class: Pathway map

## Pentose phosphate pathway (Pentose phosphate cycle) (module M00004, complete in this genome)
Step 1: beta-D-Glucose 6-phosphate <=> D-Glucono-1,5-lactone 6-phosphate. beta-D-Glucose 6-phosphate + NADP+ <=> D-Glucono-1,5-lactone 6-phosphate + NADPH + H+ (R02736, EC 1.1.1.363, 1.1.1.49). Catalysed by glucose-6-phosphate 1-dehydrogenase: CRK56330, CRK57374. Alternatively: beta-D-Glucose 6-phosphate + NAD+ <=> D-Glucono-1,5-lactone 6-phosphate + NADH + H+ (R10907, EC 1.1.1.363). Catalysed by glucose-6-phosphate 1-dehydrogenase: CRK56330, CRK57374.
Step 2: D-Glucono-1,5-lactone 6-phosphate <=> 6-Phospho-D-gluconate. D-Glucono-1,5-lactone 6-phosphate + H2O <=> 6-Phospho-D-gluconate (R02035, EC 3.1.1.31). Catalysed by 6-phosphogluconolactonase: CRK56328.
Step 3: 6-Phospho-D-gluconate <=> D-Ribulose 5-phosphate. 6-Phospho-D-gluconate + NADP+ <=> D-Ribulose 5-phosphate + CO2 + NADPH + H+ (R01528, EC 1.1.1.44). Catalysed by 6-phosphogluconate dehydrogenase: CRK60716. Alternatively: 6-Phospho-D-gluconate + NAD+ <=> D-Ribulose 5-phosphate + CO2 + NADH + H+ (R10221, EC 1.1.1.343). Catalysed by 6-phosphogluconate dehydrogenase: CRK60716.
Step 4: D-Ribulose 5-phosphate <=> D-Xylulose 5-phosphate (R01529, EC 5.1.3.1). Catalysed by ribulose-phosphate 3-epimerase: CRK55225, CRK56300.
Step 5: From the product of step 3: D-Ribulose 5-phosphate <=> D-Ribose 5-phosphate. D-Ribose 5-phosphate <=> D-Ribulose 5-phosphate (R01056, EC 5.3.1.6). Catalysed by ribose 5-phosphate isomerase B: CRK55377.
Step 6: D-Ribose 5-phosphate + D-Xylulose 5-phosphate <=> Sedoheptulose 7-phosphate + D-Glyceraldehyde 3-phosphate. Sedoheptulose 7-phosphate + D-Glyceraldehyde 3-phosphate <=> D-Ribose 5-phosphate + D-Xylulose 5-phosphate (R01641, EC 2.2.1.1). Catalysed by transketolase: CRK56333, CRK58827, CRK58828.
Step 7: Sedoheptulose 7-phosphate + D-Glyceraldehyde 3-phosphate <=> D-Erythrose 4-phosphate + D-Fructose 6-phosphate (R08575, EC 2.2.1.2). Catalysed by transaldolase: CRK56332.
Step 8: D-Erythrose 4-phosphate + D-Xylulose 5-phosphate <=> D-Fructose 6-phosphate + D-Glyceraldehyde 3-phosphate. D-Fructose 6-phosphate + D-Glyceraldehyde 3-phosphate <=> D-Erythrose 4-phosphate + D-Xylulose 5-phosphate (R01067, EC 2.2.1.1). Catalysed by transketolase: CRK56333, CRK58827, CRK58828.
Step 9: D-Fructose 6-phosphate <=> alpha-D-Glucose 6-phosphate. alpha-D-Glucose 6-phosphate <=> D-Fructose 6-phosphate (R13199, EC 5.3.1.9). Catalysed by glucose-6-phosphate isomerase: CRK56331; glucose/mannose-6-phosphate isomerase: CRK56709.
Step 10: alpha-D-Glucose 6-phosphate <=> beta-D-Glucose 6-phosphate (R02739, EC 5.3.1.9). Catalysed by glucose-6-phosphate isomerase: CRK56331; glucose/mannose-6-phosphate isomerase: CRK56709.

## Catechol meta-cleavage, catechol => acetyl-CoA / 4-methylcatechol => propanoyl-CoA (module M00569, complete in this genome)
Step 1: Catechol <=> 2-Hydroxymuconate semialdehyde. Catechol + Oxygen <=> 2-Hydroxymuconate semialdehyde (R00816, EC 1.13.11.2). Catalysed by catechol 2,3-dioxygenase: CRK56582, CRK56583.
Step 2: 2-Hydroxymuconate semialdehyde <=> 2-Hydroxymuconate. 2-Hydroxymuconate semialdehyde + NAD+ + H2O <=> 2-Hydroxymuconate + NADH + H+ (R02762, EC 1.2.1.85). Catalysed by aminomuconate-semialdehyde/2-hydroxymuconate-6-semialdehyde dehydrogenase: CRK56596.
Step 3: 2-Hydroxymuconate <=> gamma-Oxalocrotonate (R03966, EC 5.3.2.6). Catalysed by 4-oxalocrotonate tautomerase: CRK56595, CRK58487, CRK60063.
Step 4: gamma-Oxalocrotonate <=> 2-Hydroxy-2,4-pentadienoate. gamma-Oxalocrotonate <=> 2-Hydroxy-2,4-pentadienoate + CO2 (R02602, EC 4.1.1.77). Catalysed by 2-oxo-3-hexenedioate decarboxylase: CRK56594.
Step 5: 2-Hydroxy-2,4-pentadienoate <=> 4-Hydroxy-2-oxopentanoate. 2-Hydroxy-2,4-pentadienoate + H2O <=> 4-Hydroxy-2-oxopentanoate (R02601, EC 4.2.1.80). Catalysed by 2-keto-4-pentenoate hydratase: CRK56591, CRK57816, CRK59601.
Step 6: 4-Hydroxy-2-oxopentanoate <=> Pyruvate + Acetaldehyde. Acetaldehyde + Pyruvate <=> 4-Hydroxy-2-oxopentanoate (R00750, EC 4.1.3.39). Catalysed by 4-hydroxy 2-oxovalerate aldolase: CRK56593, CRK57279, CRK57814, CRK59599.
Step 7: Acetaldehyde <=> Acetyl-CoA. Acetaldehyde + CoA + NAD+ <=> Acetyl-CoA + NADH + H+ (R00228, EC 1.2.1.10). Catalysed by acetaldehyde dehydrogenase: CRK56592, CRK57815, CRK59600.
Step 8: New starting compound: 4-Methylcatechol <=> 2-Hydroxy-5-methyl-cis,cis-muconic semialdehyde. 4-Methylcatechol + Oxygen <=> 2-Hydroxy-5-methyl-cis,cis-muconic semialdehyde (R05295, EC 1.13.11.2). Catalysed by catechol 2,3-dioxygenase: CRK56582, CRK56583.
Step 9: 2-Hydroxy-5-methyl-cis,cis-muconic semialdehyde <=> 2-Hydroxy-5-methyl-cis,cis-muconate. 2-Hydroxy-5-methyl-cis,cis-muconic semialdehyde + NAD+ + H2O <=> 2-Hydroxy-5-methyl-cis,cis-muconate + NADH + H+ (R05353, EC 1.2.1.85). Catalysed by aminomuconate-semialdehyde/2-hydroxymuconate-6-semialdehyde dehydrogenase: CRK56596.
Step 10: 2-Hydroxy-5-methyl-cis,cis-muconate <=> 2-Oxo-5-methyl-cis-muconate (R05389, EC 5.3.2.6). Catalysed by 4-oxalocrotonate tautomerase: CRK56595, CRK58487, CRK60063.
Step 11: 2-Oxo-5-methyl-cis-muconate <=> 2-Hydroxy-cis-hex-2,4-dienoate. 2-Oxo-5-methyl-cis-muconate <=> 2-Hydroxy-cis-hex-2,4-dienoate + CO2 (R05374, EC 4.1.1.77). Catalysed by 2-oxo-3-hexenedioate decarboxylase: CRK56594.
Step 12: 2-Hydroxy-cis-hex-2,4-dienoate <=> 4-Hydroxy-2-oxohexanoic acid. Reaction R05864. No gene is listed for this step.
Step 13: 4-Hydroxy-2-oxohexanoic acid <=> Pyruvate + Propanal. Reaction R05298. No gene is listed for this step.
Step 14: Propanal <=> Propanoyl-CoA. Reaction R09097. No gene is listed for this step.

## Entner-Doudoroff pathway, glucose-6P => glyceraldehyde-3P + pyruvate (module M00008, complete in this genome)
Step 1: beta-D-Glucose 6-phosphate <=> D-Glucono-1,5-lactone 6-phosphate. Reaction R02736 (CRK56330, CRK57374), as in step 1 of module M00004.
Step 2: D-Glucono-1,5-lactone 6-phosphate <=> 6-Phospho-D-gluconate. Reaction R02035 (CRK56328), as in step 2 of module M00004.
Step 3: 6-Phospho-D-gluconate <=> 2-Dehydro-3-deoxy-6-phospho-D-gluconate. 6-Phospho-D-gluconate <=> 2-Dehydro-3-deoxy-6-phospho-D-gluconate + H2O (R02036, EC 4.2.1.12). Catalysed by phosphogluconate dehydratase: CRK57375.
Step 4: 2-Dehydro-3-deoxy-6-phospho-D-gluconate <=> D-Glyceraldehyde 3-phosphate + Pyruvate (R05605, EC 4.1.2.14). Catalysed by 2-dehydro-3-deoxyphosphogluconate aldolase / (4S)-4-hydroxy-2-oxoglutarate aldolase: CRK57376.

## Reductive citrate cycle (Arnon-Buchanan cycle) (module M00173, partly present)
Step 1: Acetyl-CoA <=> Pyruvate. 2 Reduced ferredoxin + Acetyl-CoA + CO2 + 2 H+ <=> 2 Oxidized ferredoxin + Pyruvate + CoA (R01196, EC 1.2.7.11). Catalysed by 2-oxoglutarate/2-oxoacid ferredoxin oxidoreductase subunit alpha: CRK60108; 2-oxoglutarate/2-oxoacid ferredoxin oxidoreductase subunit beta: CRK60109.
Step 2: Pyruvate <=> Phosphoenolpyruvate. ATP + Pyruvate + H2O <=> AMP + Phosphoenolpyruvate + Orthophosphate (R00199, EC 2.7.9.2). Catalysed by pyruvate, water dikinase: CRK56542, CRK56585, CRK56586. Alternatively: ATP + Pyruvate + Orthophosphate <=> AMP + Phosphoenolpyruvate + Diphosphate (R00206, EC 2.7.9.1). Catalysed by pyruvate, orthophosphate dikinase: CRK56547, CRK58219.
Step 3: Phosphoenolpyruvate <=> Oxaloacetate. Reaction R00345. No gene is listed for this step.
* Alternative to steps 2-3: Pyruvate <=> Oxaloacetate. ATP + Pyruvate + HCO3- <=> ADP + Orthophosphate + Oxaloacetate (R00344, EC 6.4.1.1). Catalysed by pyruvate carboxylase: CRK58682.
Step 4: Oxaloacetate <=> (S)-Malate. (S)-Malate + NAD+ <=> Oxaloacetate + NADH + H+ (R00342, EC 1.1.1.37). Catalysed by malate dehydrogenase: CRK59891.
Step 5: (S)-Malate <=> Fumarate. (S)-Malate <=> Fumarate + H2O (R01082, EC 4.2.1.2). Catalysed by fumarate hydratase, class I: CRK55806; fumarate hydratase, class II: CRK61612.
Step 6: Fumarate <=> Succinate. Quinone + Succinate <=> Hydroquinone + Fumarate (R02164, EC 1.3.5.1). Catalysed by succinate dehydrogenase flavoprotein subunit: CRK55749, CRK59864; succinate dehydrogenase iron-sulfur subunit: CRK55750, CRK59865; succinate dehydrogenase cytochrome b subunit: CRK59862; succinate dehydrogenase membrane anchor subunit: CRK59863.
Step 7: Succinate <=> Succinyl-CoA. ATP + Succinate + CoA <=> ADP + Orthophosphate + Succinyl-CoA (R00405, EC 6.2.1.5). Catalysed by succinyl-CoA synthetase alpha subunit: CRK59907; succinyl-CoA synthetase beta subunit: CRK59908.
Step 8: Succinyl-CoA <=> 2-Oxoglutarate. 2 Reduced ferredoxin + Succinyl-CoA + CO2 + 2 H+ <=> 2 Oxidized ferredoxin + 2-Oxoglutarate + CoA (R01197, EC 1.2.7.11, 1.2.7.3). Catalysed by 2-oxoglutarate/2-oxoacid ferredoxin oxidoreductase subunit alpha: CRK60108; 2-oxoglutarate/2-oxoacid ferredoxin oxidoreductase subunit beta: CRK60109.
Step 9: 2-Oxoglutarate <=> Isocitrate. Isocitrate + NADP+ <=> 2-Oxoglutarate + CO2 + NADPH + H+ (R00267, EC 1.1.1.42). Catalysed by isocitrate dehydrogenase: CRK59878.
Step 10: Isocitrate <=> cis-Aconitate. Isocitrate <=> cis-Aconitate + H2O (R01900, EC 4.2.1.3). Catalysed by aconitate hydratase: CRK56194.
Step 11: cis-Aconitate <=> Citrate. Citrate <=> cis-Aconitate + H2O (R01325, EC 4.2.1.3). Catalysed by aconitate hydratase: CRK56194.
Step 12: Citrate <=> (3S)-Citryl-CoA. Reaction R01322. No gene is listed for this step.
Step 13: (3S)-Citryl-CoA <=> Oxaloacetate + Acetyl-CoA. Reaction R00354. No gene is listed for this step.

## Reductive pentose phosphate cycle (Calvin cycle) (module M00165, partly present)
Step 1: CO2 + D-Ribulose 1,5-bisphosphate <=> 3-Phospho-D-glycerate. Reaction R00024. No gene is listed for this step.
Step 2: 3-Phospho-D-glycerate <=> 3-Phospho-D-glyceroyl phosphate. ATP + 3-Phospho-D-glycerate <=> ADP + 3-Phospho-D-glyceroyl phosphate (R01512, EC 2.7.2.3). Catalysed by phosphoglycerate kinase: CRK56320.
Step 3: 3-Phospho-D-glyceroyl phosphate <=> D-Glyceraldehyde 3-phosphate. D-Glyceraldehyde 3-phosphate + Orthophosphate + NAD+ <=> 3-Phospho-D-glyceroyl phosphate + NADH + H+ (R01061, EC 1.2.1.12). Catalysed by glyceraldehyde 3-phosphate dehydrogenase (phosphorylating): CRK56319.
Step 4: D-Glyceraldehyde 3-phosphate <=> Glycerone phosphate (R01015, EC 5.3.1.1). Catalysed by triosephosphate isomerase (TIM): CRK56321.
Step 5: D-Glyceraldehyde 3-phosphate + Glycerone phosphate <=> D-Fructose 1,6-bisphosphate. D-Fructose 1,6-bisphosphate <=> Glycerone phosphate + D-Glyceraldehyde 3-phosphate (R01068, EC 4.1.2.13). Catalysed by fructose-bisphosphate aldolase, class II: CRK57381, CRK60485.
Step 6: D-Fructose 1,6-bisphosphate <=> D-Fructose 6-phosphate. D-Fructose 1,6-bisphosphate + H2O <=> D-Fructose 6-phosphate + Orthophosphate (R00762, EC 3.1.3.11). Catalysed by fructose-1,6-bisphosphatase II: CRK61615.
Step 7: D-Fructose 6-phosphate + D-Glyceraldehyde 3-phosphate <=> D-Erythrose 4-phosphate + D-Xylulose 5-phosphate. Reaction R01067 (CRK56333, CRK58827, CRK58828), as in step 8 of module M00004.
Step 8: D-Erythrose 4-phosphate + Glycerone phosphate <=> Sedoheptulose 1,7-bisphosphate. Sedoheptulose 1,7-bisphosphate <=> Glycerone phosphate + D-Erythrose 4-phosphate (R01829, EC 4.1.2.13). Catalysed by fructose-bisphosphate aldolase, class II: CRK57381, CRK60485.
Step 9: From the product of step 7: D-Erythrose 4-phosphate + D-Fructose 6-phosphate <=> Sedoheptulose 7-phosphate + D-Glyceraldehyde 3-phosphate. Reaction R08575 (CRK56332), as in step 7 of module M00004.
Step 10: From the product of step 8: Sedoheptulose 1,7-bisphosphate <=> Sedoheptulose 7-phosphate. Reaction R01845. No gene is listed for this step.
Step 11: Sedoheptulose 7-phosphate + D-Glyceraldehyde 3-phosphate <=> D-Ribose 5-phosphate + D-Xylulose 5-phosphate. Reaction R01641 (CRK56333, CRK58827, CRK58828), as in step 6 of module M00004.
Step 12: D-Ribose 5-phosphate <=> D-Ribulose 5-phosphate. Reaction R01056 (CRK55377), as in step 5 of module M00004.
Step 13: From the product of step 11: D-Xylulose 5-phosphate <=> D-Ribulose 5-phosphate. Reaction R01529 (CRK55225, CRK56300), as in step 4 of module M00004.
Step 14: D-Ribulose 5-phosphate <=> D-Ribulose 1,5-bisphosphate. Reaction R01523. No gene is listed for this step.

## Phenylacetate degradation, phenylaxetate => acetyl-CoA/succinyl-CoA (module M00878, partly present)
Step 1: Phenylacetic acid <=> Phenylacetyl-CoA. ATP + Phenylacetic acid + CoA <=> AMP + Diphosphate + Phenylacetyl-CoA (R02539, EC 6.2.1.30). Catalysed by phenylacetate-CoA ligase: CRK61946.
Step 2: Phenylacetyl-CoA <=> 2-(1,2-Epoxy-1,2-dihydrophenyl)acetyl-CoA. Phenylacetyl-CoA + Oxygen + NADPH + H+ <=> 2-(1,2-Epoxy-1,2-dihydrophenyl)acetyl-CoA + H2O + NADP+ (R09838, EC 1.14.13.149). Catalysed by ring-1,2-phenylacetyl-CoA epoxidase subunit PaaA: CRK60149; ring-1,2-phenylacetyl-CoA epoxidase subunit PaaB: CRK60148; ring-1,2-phenylacetyl-CoA epoxidase subunit PaaC: CRK60147; ring-1,2-phenylacetyl-CoA epoxidase subunit PaaD: CRK60146; ring-1,2-phenylacetyl-CoA epoxidase subunit PaaE: CRK60145.
Step 3: 2-(1,2-Epoxy-1,2-dihydrophenyl)acetyl-CoA <=> 2-Oxepin-2(3H)-ylideneacetyl-CoA (R09837, EC 5.3.3.18). Catalysed by 2-(1,2-epoxy-1,2-dihydrophenyl)acetyl-CoA isomerase: CRK61705.
Step 4: 2-Oxepin-2(3H)-ylideneacetyl-CoA <=> 3-Oxo-5,6-dehydrosuberyl-CoA semialdehyde. 2-Oxepin-2(3H)-ylideneacetyl-CoA + H2O <=> 3-Oxo-5,6-dehydrosuberyl-CoA semialdehyde (R09836, EC 3.3.2.12). Catalysed by oxepin-CoA hydrolase / 3-oxo-5,6-dehydrosuberyl-CoA semialdehyde dehydrogenase: CRK57457.
Step 5: 3-Oxo-5,6-dehydrosuberyl-CoA semialdehyde <=> 3-Oxo-5,6-dehydrosuberyl-CoA. 3-Oxo-5,6-dehydrosuberyl-CoA semialdehyde + NADP+ + H2O <=> 3-Oxo-5,6-dehydrosuberyl-CoA + NADPH + H+ (R09820, EC 1.2.1.91). Catalysed by oxepin-CoA hydrolase / 3-oxo-5,6-dehydrosuberyl-CoA semialdehyde dehydrogenase: CRK57457.
Step 6: 3-Oxo-5,6-dehydrosuberyl-CoA <=> 5-Carboxy-2-pentenoyl-CoA. 3-Oxo-5,6-dehydrosuberyl-CoA + CoA <=> 5-Carboxy-2-pentenoyl-CoA + Acetyl-CoA (R09839, EC 2.3.1.223). Catalysed by 2-(1,2-epoxy-1,2-dihydrophenyl)acetyl-CoA isomerase: CRK61705.
Step 7: 5-Carboxy-2-pentenoyl-CoA <=> (3S)-3-Hydroxyadipyl-CoA. 5-Carboxy-2-pentenoyl-CoA + H2O <=> (3S)-3-Hydroxyadipyl-CoA (R06942, EC 4.2.1.17). Catalysed by enoyl-CoA hydratase: CRK58942, CRK60106; 3-hydroxyacyl-CoA dehydrogenase / enoyl-CoA hydratase / 3-hydroxybutyryl-CoA epimerase: CRK55962.
Step 8: (3S)-3-Hydroxyadipyl-CoA <=> 3-Oxoadipyl-CoA. (3S)-3-Hydroxyadipyl-CoA + NAD+ <=> 3-Oxoadipyl-CoA + NADH + H+ (R06941, EC 1.1.1.157, 1.1.1.35). Catalysed by 3-hydroxybutyryl-CoA dehydrogenase: 3-hydroxybutyryl-CoA (CRK57416), 3-hydroxybutyryl-CoA (CRK59000), 3-hydroxybutyryl-CoA (CRK61413); 3-hydroxyacyl-CoA dehydrogenase / enoyl-CoA hydratase / 3-hydroxybutyryl-CoA epimerase: CRK55962.
Step 9: 3-Oxoadipyl-CoA <=> Succinyl-CoA. Succinyl-CoA + Acetyl-CoA <=> CoA + 3-Oxoadipyl-CoA (R00829, EC 2.3.1.16). Catalysed by acetyl-CoA acyltransferase: CRK55865, CRK56511.

## Formaldehyde assimilation, serine pathway (module M00346, partly present)
Step 1: Glycine <=> L-Serine. 5,10-Methylenetetrahydrofolate + Glycine + H2O <=> Tetrahydrofolate + L-Serine (R00945, EC 2.1.2.1). Catalysed by glycine hydroxymethyltransferase: CRK58316, CRK59144, CRK61122.
Step 2: L-Serine <=> Hydroxypyruvate. L-Serine + Glyoxylate <=> Hydroxypyruvate + Glycine (R00588, EC 2.6.1.45). Catalysed by alanine-glyoxylate transaminase / serine-glyoxylate transaminase / serine-pyruvate transaminase: CRK58092.
Step 3: Hydroxypyruvate <=> D-Glycerate. D-Glycerate + NAD+ <=> Hydroxypyruvate + NADH + H+ (R01388, EC 1.1.1.26). Catalysed by glyoxylate reductase: CRK55684.
Step 4: D-Glycerate <=> 2-Phospho-D-glycerate. D-Glycerate + ATP <=> 2-Phospho-D-glycerate + ADP (R08572, EC 2.7.1.165). Catalysed by glycerate 2-kinase: CRK55673.
Step 5: 2-Phospho-D-glycerate <=> Phosphoenolpyruvate. 2-Phospho-D-glycerate <=> Phosphoenolpyruvate + H2O (R00658, EC 4.2.1.11). Catalysed by enolase 1/2/3: CRK61524.
Step 6: Phosphoenolpyruvate <=> Oxaloacetate. Reaction R00345. No gene is listed for this step.
Step 7: Oxaloacetate <=> (S)-Malate. Reaction R00342 (CRK59891), as in step 4 of module M00173.
Step 8: (S)-Malate <=> L-Malyl-CoA. Reaction R01256. No gene is listed for this step.
Step 9: L-Malyl-CoA <=> Glyoxylate. L-Malyl-CoA <=> Acetyl-CoA + Glyoxylate (R00473, EC 4.1.3.24). Catalysed by malyl-CoA/(S)-citramalyl-CoA lyase: CRK61727.
Step 10: Glyoxylate <=> Glycine. Reaction R00588 (CRK58092), as in step 2 of module M00346.

## F420 biosynthesis, archaea (module M00378, partly present)
Step 1: 5-Amino-6-(1-D-ribitylamino)uracil <=> 5-Amino-5-(4-hydroxybenzyl)-6-(D-ribitylimino)-5,6-dihydrouracil. 5-Amino-6-(1-D-ribitylamino)uracil + L-Tyrosine + S-Adenosyl-L-methionine <=> 5-Amino-5-(4-hydroxybenzyl)-6-(D-ribitylimino)-5,6-dihydrouracil + Iminoglycine + L-Methionine + 5'-Deoxyadenosine (R12161, EC 2.5.1.147). Catalysed by FO synthase: CRK57346.
Step 2: 5-Amino-5-(4-hydroxybenzyl)-6-(D-ribitylimino)-5,6-dihydrouracil <=> 7,8-Didemethyl-8-hydroxy-5-deazariboflavin. 5-Amino-5-(4-hydroxybenzyl)-6-(D-ribitylimino)-5,6-dihydrouracil + S-Adenosyl-L-methionine <=> 7,8-Didemethyl-8-hydroxy-5-deazariboflavin + Ammonia + L-Methionine + 5'-Deoxyadenosine (R12162, EC 4.3.1.32). Catalysed by FO synthase: CRK57346.
Step 3: New starting compound: (2S)-2-Phospholactate <=> (2S)-Lactyl-2-diphospho-5'-guanosine. (2S)-2-Phospholactate + GTP <=> (2S)-Lactyl-2-diphospho-5'-guanosine + Diphosphate (R09397, EC 2.7.7.68). Catalysed by 2-phospho-L-lactate/phosphoenolpyruvate guanylyltransferase: CRK58729.
Step 4: (2S)-Lactyl-2-diphospho-5'-guanosine + 7,8-Didemethyl-8-hydroxy-5-deazariboflavin <=> Coenzyme F420-0. 7,8-Didemethyl-8-hydroxy-5-deazariboflavin + (2S)-Lactyl-2-diphospho-5'-guanosine <=> Coenzyme F420-0 + GMP (R09398, EC 2.7.8.28). Catalysed by LPPG:FO 2-phospho-L-lactate transferase: CRK59728.
Step 5: Coenzyme F420-0 <=> Coenzyme F420-1. Coenzyme F420-0 + GTP + L-Glutamate <=> Coenzyme F420-1 + GDP + Orthophosphate (R09399, EC 6.3.2.31). Catalysed by dehydro coenzyme F420 reductase / coenzyme F420-0:L-glutamate ligase / coenzyme F420-1:gamma-L-glutamate ligase: CRK59729.
Step 6: Coenzyme F420-1 <=> Coenzyme F420. Coenzyme F420-1 + GTP + L-Glutamate <=> Coenzyme F420 + GDP + Orthophosphate (R09400, EC 6.3.2.34). Catalysed by dehydro coenzyme F420 reductase / coenzyme F420-0:L-glutamate ligase / coenzyme F420-1:gamma-L-glutamate ligase: CRK59729.

## Trans-cinnamate degradation, trans-cinnamate => acetyl-CoA (module M00545, partly present)
Step 1: trans-Cinnamate <=> cis-3-(3-Carboxyethenyl)-3,5-cyclohexadiene-1,2-diol. trans-Cinnamate + Oxygen + NADH + H+ <=> cis-3-(3-Carboxyethenyl)-3,5-cyclohexadiene-1,2-diol + NAD+ (R06783, EC 1.14.12.19). Catalysed by 3-phenylpropionate/trans-cinnamate dioxygenase ferredoxin reductase component: CRK55028; 3-phenylpropionate/trans-cinnamate dioxygenase ferredoxin component: CRK56354.
Step 2: cis-3-(3-Carboxyethenyl)-3,5-cyclohexadiene-1,2-diol <=> trans-2,3-Dihydroxycinnamate. Reaction R06785. No gene is listed for this step.
Step 3: From the substrate of step 1: trans-Cinnamate => trans-3-Hydroxycinnamate. Reaction R06781. No gene is listed for this step.
Step 4: trans-3-Hydroxycinnamate <=> trans-2,3-Dihydroxycinnamate. trans-3-Hydroxycinnamate + Oxygen + NADH + H+ <=> trans-2,3-Dihydroxycinnamate + H2O + NAD+ (R06787, EC 1.14.13.127). Catalysed by 3-(3-hydroxy-phenyl)propionate hydroxylase: CRK59933.
Step 5: trans-2,3-Dihydroxycinnamate <=> 2-Hydroxy-6-ketononatrienedioate. Reaction R06788. No gene is listed for this step.
Step 6: 2-Hydroxy-6-ketononatrienedioate <=> 2-Hydroxy-2,4-pentadienoate. Reaction R06789. No gene is listed for this step.
Step 7: 2-Hydroxy-2,4-pentadienoate <=> 4-Hydroxy-2-oxopentanoate. Reaction R02601 (CRK56591, CRK57816, CRK59601), as in step 5 of module M00569.
Step 8: 4-Hydroxy-2-oxopentanoate <=> Acetaldehyde. Reaction R00750 (CRK56593, CRK57279, CRK57814, CRK59599), as in step 6 of module M00569.
Step 9: Acetaldehyde <=> Acetyl-CoA. Reaction R00228 (CRK56592, CRK57815, CRK59600), as in step 7 of module M00569.

## Ectoine biosynthesis, aspartate => ectoine (module M00033, partly present)
Step 1: L-Aspartate <=> 4-Phospho-L-aspartate. ATP + L-Aspartate <=> ADP + 4-Phospho-L-aspartate (R00480, EC 2.7.2.4). Catalysed by aspartate kinase: CRK61015.
Step 2: 4-Phospho-L-aspartate <=> L-Aspartate 4-semialdehyde. L-Aspartate 4-semialdehyde + Orthophosphate + NADP+ <=> 4-Phospho-L-aspartate + NADPH + H+ (R02291, EC 1.2.1.11). Catalysed by aspartate-semialdehyde dehydrogenase: CRK61016.
Step 3: L-Aspartate 4-semialdehyde <=> L-2,4-Diaminobutanoate. L-Glutamate + L-Aspartate 4-semialdehyde <=> 2-Oxoglutarate + L-2,4-Diaminobutanoate (R06977, EC 2.6.1.76). Catalysed by diaminobutyrate-2-oxoglutarate transaminase: CRK57299, CRK61226.
Step 4: L-2,4-Diaminobutanoate <=> N(gamma)-Acetyldiaminobutyrate. Reaction R06978. No gene is listed for this step.
Step 5: N(gamma)-Acetyldiaminobutyrate <=> Ectoine. N(gamma)-Acetyldiaminobutyrate <=> H2O + Ectoine (R06979, EC 4.2.1.108). Catalysed by L-ectoine synthase: CRK58153, CRK58858, CRK62140.

## Homoprotocatechuate degradation, homoprotocatechuate => 2-oxohept-3-enedioate (module M00533, partly present)
Step 1: 3,4-Dihydroxyphenylacetate <=> 2-Hydroxy-5-carboxymethylmuconate semialdehyde. 3,4-Dihydroxyphenylacetate + Oxygen <=> 2-Hydroxy-5-carboxymethylmuconate semialdehyde (R03303, EC 1.13.11.15). Catalysed by 3,4-dihydroxyphenylacetate 2,3-dioxygenase: CRK57839.
Step 2: 2-Hydroxy-5-carboxymethylmuconate semialdehyde <=> 5-Carboxymethyl-2-hydroxymuconate. 2-Hydroxy-5-carboxymethylmuconate semialdehyde + NAD+ + H2O <=> 5-Carboxymethyl-2-hydroxymuconate + NADH + H+ (R04418, EC 1.2.1.60). Catalysed by 5-carboxymethyl-2-hydroxymuconic-semialdehyde dehydrogenase: CRK57836.
Step 3: 5-Carboxymethyl-2-hydroxymuconate <=> 5-Carboxy-2-oxohept-3-enedioate. Reaction R04379. No gene is listed for this step.
Step 4: 5-Carboxy-2-oxohept-3-enedioate <=> 2-Hydroxyhepta-2,4-dienedioate. 5-Carboxy-2-oxohept-3-enedioate <=> 2-Hydroxyhepta-2,4-dienedioate + CO2 (R04380, EC 4.1.1.68). Catalysed by 5-oxopent-3-ene-1,2,5-tricarboxylate decarboxylase / 2-hydroxyhepta-2,4-diene-1,7-dioate isomerase: CRK57838.
Step 5: 2-Hydroxyhepta-2,4-dienedioate <=> 2-Oxohept-3-enedioate. 2-Oxohept-3-enedioate <=> 2-Hydroxyhepta-2,4-dienedioate (R04134, EC 5.3.3.-). Catalysed by 5-oxopent-3-ene-1,2,5-tricarboxylate decarboxylase / 2-hydroxyhepta-2,4-diene-1,7-dioate isomerase: CRK57838.

## Coenzyme M biosynthesis (module M00358, partly present)
Step 1: Phosphoenolpyruvate <=> (2R)-O-Phospho-3-sulfolactate. Reaction R07476. No gene is listed for this step.
Step 2: (2R)-O-Phospho-3-sulfolactate <=> (2R)-3-Sulfolactate. (2R)-O-Phospho-3-sulfolactate + H2O <=> (2R)-3-Sulfolactate + Orthophosphate (R05789, EC 3.1.3.71). Catalysed by 2-phosphosulfolactate phosphatase: CRK55376.
Step 3: (2R)-3-Sulfolactate <=> 3-Sulfopyruvate. (2R)-3-Sulfolactate + NAD+ <=> 3-Sulfopyruvate + NADH + H+ (R07136, EC 1.1.1.37). Catalysed by malate dehydrogenase: CRK59891.
Step 4: 3-Sulfopyruvate <=> Sulfoacetaldehyde. 3-Sulfopyruvate <=> Sulfoacetaldehyde + CO2 (R05774, EC 4.1.1.79). Catalysed by sulfopyruvate decarboxylase subunit alpha: CRK57521; sulfopyruvate decarboxylase subunit beta: CRK57522.
Step 5: Sulfoacetaldehyde <=> Coenzyme M. Reaction R09153. No gene is listed for this step.

## Assimilatory sulfate reduction, sulfate => H2S (module M00176, partly present)
Step 1: Sulfate <=> Adenylyl sulfate. ATP + Sulfate <=> Diphosphate + Adenylyl sulfate (R00529, EC 2.7.7.4). Catalysed by sulfate adenylyltransferase subunit 1: CRK55537; sulfate adenylyltransferase subunit 2: CRK55538.
Step 2: Adenylyl sulfate <=> 3'-Phosphoadenylyl sulfate. Reaction R00509. No gene is listed for this step.
Step 3: 3'-Phosphoadenylyl sulfate <=> Sulfite. Thioredoxin + 3'-Phosphoadenylyl sulfate <=> Thioredoxin disulfide + Sulfite + Adenosine 3',5'-bisphosphate (R02021, EC 1.8.4.8). Catalysed by phosphoadenosine phosphosulfate reductase: CRK55539.
Step 4: Sulfite <=> Hydrogen sulfide. Hydrogen sulfide + 6 Oxidized ferredoxin + 3 H2O <=> Sulfite + 6 Reduced ferredoxin + 6 H+ (R00859, EC 1.8.7.1). Catalysed by sulfite reductase (ferredoxin): CRK55540.

## Assimilatory nitrate reduction, nitrate => ammonia (module M00531, partly present)
Step 1: Nitrate <=> Nitrite. Nitrite + Acceptor + H2O <=> Nitrate + Reduced acceptor (R00798, EC 1.7.99.-). Catalysed by assimilatory nitrate reductase electron transfer subunit: CRK61774; assimilatory nitrate reductase catalytic subunit: CRK61773.
Step 2: Nitrite <=> Ammonia. Ammonia + 3 NAD+ + 2 H2O <=> Nitrite + 3 NADH + 3 H+ (R00787, EC 1.7.1.15). Catalysed by nitrite reductase (NADH) large subunit: CRK61777; nitrite reductase (NADH) small subunit: CRK61778.

## Further reactions
* Acetyl-CoA <=> Malonyl-CoA. ATP + Acetyl-CoA + HCO3- <=> ADP + Orthophosphate + Malonyl-CoA (R00742, EC 6.4.1.2). Catalysed by acetyl-CoA carboxylase, biotin carboxylase subunit: CRK55102; acetyl-CoA carboxylase biotin carboxyl carrier protein: CRK59684; acetyl-CoA/propionyl-CoA/long-chain acyl-CoA carboxylase, biotin carboxylase, biotin carboxyl carrier protein: CRK59801; acetyl-CoA/propionyl-CoA carboxylase carboxyl transferase subunit: CRK55634.
* 3-Hydroxypropionyl-CoA <=> Propenoyl-CoA. 3-Hydroxypropionyl-CoA <=> Propenoyl-CoA + H2O (R03045, EC 4.2.1.17). Catalysed by enoyl-CoA hydratase: CRK58942, CRK60106; 3-hydroxyacyl-CoA dehydrogenase / enoyl-CoA hydratase / 3-hydroxybutyryl-CoA epimerase: CRK55962.
* Propanoyl-CoA <=> (S)-Methylmalonyl-CoA. ATP + Propanoyl-CoA + HCO3- <=> ADP + Orthophosphate + (S)-Methylmalonyl-CoA (R01859, EC 6.4.1.3). Catalysed by propionyl-CoA carboxylase beta subunit: CRK57468; acetyl-CoA/propionyl-CoA/long-chain acyl-CoA carboxylase, biotin carboxylase, biotin carboxyl carrier protein: CRK59801; acetyl-CoA/propionyl-CoA carboxylase carboxyl transferase subunit: CRK55634; propionyl-CoA/long-chain acyl-CoA carboxylase carboxyl transferase subunit: CRK59782; acyl-CoA carboxylase epsilon subunit: CRK59783.
* (S)-Methylmalonyl-CoA <=> (R)-Methylmalonyl-CoA. (R)-Methylmalonyl-CoA <=> (S)-Methylmalonyl-CoA (R02765, EC 5.1.99.1). Catalysed by methylmalonyl-CoA/ethylmalonyl-CoA epimerase: Methylmalonyl-CoA (CRK58973).
* (R)-Methylmalonyl-CoA <=> Succinyl-CoA (R00833, EC 5.4.99.2). Catalysed by methylmalonyl-CoA mutase: CRK59810, CRK59811.
* Propanoyl-CoA <=> L-erythro-3-Methylmalyl-CoA. Propanoyl-CoA + Glyoxylate <=> L-erythro-3-Methylmalyl-CoA (R00934, EC 4.1.3.24). Catalysed by malyl-CoA/(S)-citramalyl-CoA lyase: CRK61727.
* (3S)-Citramalyl-CoA <=> Acetyl-CoA + Pyruvate (R00237, EC 4.1.3.25). Catalysed by malyl-CoA/(S)-citramalyl-CoA lyase: CRK61727.
* Crotonoyl-CoA <=> (S)-3-Hydroxybutanoyl-CoA. (S)-3-Hydroxybutanoyl-CoA <=> Crotonoyl-CoA + H2O (R03026, EC 4.2.1.17). Catalysed by enoyl-CoA hydratase: CRK58942, CRK60106; 3-hydroxyacyl-CoA dehydrogenase / enoyl-CoA hydratase / 3-hydroxybutyryl-CoA epimerase: CRK55962.
* (S)-3-Hydroxybutanoyl-CoA <=> Acetoacetyl-CoA. (S)-3-Hydroxybutanoyl-CoA + NAD+ <=> Acetoacetyl-CoA + NADH + H+ (R01975, EC 1.1.1.35). Catalysed by 3-hydroxyacyl-CoA dehydrogenase / enoyl-CoA hydratase / 3-hydroxybutyryl-CoA epimerase: CRK55962.
* Acetoacetyl-CoA <=> Acetyl-CoA. 2 Acetyl-CoA <=> CoA + Acetoacetyl-CoA (R00238, EC 2.3.1.16, 2.3.1.9). Catalysed by acetyl-CoA C-acetyltransferase: CRK55800, CRK55961, CRK57763, CRK57771, CRK57799, CRK58469, CRK58972, CRK59578, CRK59580, CRK59587, CRK60600, CRK61563; acetyl-CoA acyltransferase: CRK55865, CRK56511.
* (2S)-Ethylmalonyl-CoA <=> (2R)-Ethylmalonyl-CoA (R09979, EC 5.1.99.1). Catalysed by methylmalonyl-CoA/ethylmalonyl-CoA epimerase: Methylmalonyl-CoA.
* (2R)-Ethylmalonyl-CoA <=> (2S)-Methylsuccinyl-CoA (R09292, EC 5.4.99.63). Catalysed by ethylmalonyl-CoA mutase: CRK59015.
* Oxaloacetate + Acetyl-CoA <=> Citrate. Citrate + CoA <=> Acetyl-CoA + H2O + Oxaloacetate (R00351, EC 2.3.3.1). Catalysed by citrate synthase: CRK61337, CRK61345.
* Isocitrate <=> Oxalosuccinate. Isocitrate + NADP+ <=> Oxalosuccinate + NADPH + H+ (R01899, EC 1.1.1.42). Catalysed by isocitrate dehydrogenase: CRK59878.
* Oxalosuccinate <=> 2-Oxoglutarate. Oxalosuccinate <=> 2-Oxoglutarate + CO2 (R00268, EC 1.1.1.42). Catalysed by isocitrate dehydrogenase: CRK59878.
* 2-Oxoglutarate <=> L-Glutamate. L-Glutamate + NADP+ + H2O <=> 2-Oxoglutarate + Ammonia + NADPH + H+ (R00248, EC 1.4.1.13). Catalysed by glutamate synthase (NADPH) large chain: CRK58293, CRK58794; glutamate synthase (NADPH) small chain: CRK58294, CRK58793.
* 5-Oxopentanoate <=> Glutarate. 5-Oxopentanoate + NAD+ + H2O <=> Glutarate + NADH + H+ (R02401, EC 1.2.1.20). Catalysed by succinate-semialdehyde dehydrogenase / glutarate-semialdehyde dehydrogenase: CRK57957, CRK58394.
* (S)-2-Hydroxyglutarate <=> 2-Oxoglutarate. (S)-2-Hydroxyglutarate + Quinone <=> 2-Oxoglutarate + Hydroquinone (R12217, EC 1.1.5.13). Catalysed by (S)-2-hydroxyglutarate dehydrogenase: CRK60878.
* L-Lysine <=> D-Lysine (R00460, EC 5.1.1.10). Catalysed by amino-acid racemase: CRK62187.
* Acetate <=> Acetyl-CoA. ATP + Acetate + CoA <=> AMP + Diphosphate + Acetyl-CoA (R00235, EC 6.2.1.1). Catalysed by acetyl-CoA synthetase: CRK57270, CRK61064.
* 10-Formyltetrahydrofolate <=> 5,10-Methenyltetrahydrofolate. 5,10-Methenyltetrahydrofolate + H2O <=> 10-Formyltetrahydrofolate + H+ (R01655, EC 3.5.4.9). Catalysed by methylenetetrahydrofolate dehydrogenase (NADP+) / methenyltetrahydrofolate cyclohydrolase: CRK59894.
* 5,10-Methenyltetrahydrofolate <=> 5,10-Methylenetetrahydrofolate. 5,10-Methylenetetrahydrofolate + NADP+ <=> 5,10-Methenyltetrahydrofolate + NADPH (R01220, EC 1.5.1.5). Catalysed by methylenetetrahydrofolate dehydrogenase (NADP+) / methenyltetrahydrofolate cyclohydrolase: CRK59894.
* 5,10-Methylenetetrahydrofolate <=> 5-Methyltetrahydrofolate. 5-Methyltetrahydrofolate + NAD+ <=> 5,10-Methylenetetrahydrofolate + NADH + H+ (R07168, EC 1.5.1.54). Catalysed by methylenetetrahydrofolate reductase (NADH): CRK55730.
* Cadaverine <=> 5-Aminopentanal. Cadaverine + 2-Oxoglutarate <=> 5-Aminopentanal + L-Glutamate (R12214, EC 2.6.1.82). Catalysed by putrescine aminotransferase: CRK58238.
* Maleic acid <=> Fumarate (R01087, EC 5.2.1.1). Catalysed by maleate isomerase: CRK58853.
* L-Xylulose 5-phosphate <=> L-Ribulose 5-phosphate. L-Ribulose 5-phosphate <=> L-Xylulose 5-phosphate (R03244, EC 5.1.3.22). Catalysed by L-ribulose-5-phosphate 3-epimerase: CRK59494.
* 3-Oxopropanoate <=> Acetyl-CoA. 3-Oxopropanoate + CoA + NAD+ <=> Acetyl-CoA + CO2 + NADH + H+ (R00705, EC 1.2.1.18, 1.2.1.27). Catalysed by malonate-semialdehyde dehydrogenase (acetylating) / methylmalonate-semialdehyde dehydrogenase: CRK55934.
* 3-Oxopropanoate <=> Acetyl-CoA. 3-Oxopropanoate + CoA + NADP+ <=> Acetyl-CoA + CO2 + NADPH + H+ (R00706, EC 1.2.1.18). Catalysed by malonate-semialdehyde dehydrogenase (acetylating) / methylmalonate-semialdehyde dehydrogenase: CRK55934.
* D-Fructose 6-phosphate <=> D-Fructose 1,6-bisphosphate. ATP + D-Fructose 6-phosphate <=> ADP + D-Fructose 1,6-bisphosphate (R00756, EC 2.7.1.11). Catalysed by ATP-dependent phosphofructokinase / diphosphate-dependent phosphofructokinase: CRK55716.
* cis,cis-Muconate <=> (S)-5-Oxo-2,5-dihydrofuran-2-acetate (R06989, EC 5.5.1.1). Catalysed by muconate cycloisomerase: CRK57928.
* (Z)-But-2-ene-1,2,3-tricarboxylate <=> (2S,3R)-3-Hydroxybutane-1,2,3-tricarboxylate. (2S,3R)-3-Hydroxybutane-1,2,3-tricarboxylate <=> (Z)-But-2-ene-1,2,3-tricarboxylate + H2O (R04425, EC 4.2.1.99). Catalysed by aconitate hydratase A / 2-methylisocitrate dehydratase: CRK56194.
* Acetaldehyde <=> Acetate. Acetaldehyde + NAD+ + H2O <=> Acetate + NADH + H+ (R00710, EC 1.2.1.3). Catalysed by aldehyde dehydrogenase (NAD+): CRK55372, CRK59560, CRK59835.
* Glycolate <=> Glyoxylate. Glycolate + Oxygen <=> Glyoxylate + Hydrogen peroxide (R00475, EC 1.1.3.15). Catalysed by glycolate dehydrogenase FAD-linked subunit: CRK55610, CRK60496.
* Glycolate <=> Glyoxylate. Glycolate + Acceptor <=> Glyoxylate + Reduced acceptor (R00476, EC 1.1.99.14). Catalysed by glycolate dehydrogenase FAD-linked subunit: CRK55610, CRK60496.
* Glycolate <=> Glyoxylate. Glycolate + NAD+ <=> Glyoxylate + NADH + H+ (R00717, EC 1.1.1.26). Catalysed by glyoxylate reductase: CRK55684.
* Fumarate + Acetoacetate <=> 4-Fumarylacetoacetate. Acetoacetate + Fumarate <=> 4-Fumarylacetoacetate + H2O (R01364, EC 3.7.1.2). Catalysed by fumarylacetoacetase: CRK60835.
* (S)-Malate <=> Glyoxylate. (S)-Malate + CoA <=> Acetyl-CoA + H2O + Glyoxylate (R00472, EC 2.3.3.9). Catalysed by malate synthase: CRK58644.
* Pyruvate <=> Phosphoenolpyruvate. ATP + Pyruvate <=> ADP + Phosphoenolpyruvate (R00200, EC 2.7.1.40). Catalysed by pyruvate kinase: CRK58784.
* Phosphoenolpyruvate <=> Enolpyruvoyl-2-diphospho-5'-guanosine. Phosphoenolpyruvate + GTP <=> Enolpyruvoyl-2-diphospho-5'-guanosine + Diphosphate (R12646, EC 2.7.7.105). Catalysed by 2-phospho-L-lactate/phosphoenolpyruvate guanylyltransferase: CRK58729.
* Enolpyruvoyl-2-diphospho-5'-guanosine + 7,8-Didemethyl-8-hydroxy-5-deazariboflavin <=> Dehydro coenzyme F420-0. Enolpyruvoyl-2-diphospho-5'-guanosine + 7,8-Didemethyl-8-hydroxy-5-deazariboflavin <=> GMP + Dehydro coenzyme F420-0 (R12648, EC 2.7.8.28). Catalysed by LPPG:FO 2-phospho-L-lactate transferase: CRK59728.
* Dehydro coenzyme F420-0 <=> Coenzyme F420-0. Coenzyme F420-0 + FMN <=> Dehydro coenzyme F420-0 + Reduced FMN (R12720, EC 1.3.8.17). Catalysed by dehydro coenzyme F420 reductase / coenzyme F420-0:L-glutamate ligase / coenzyme F420-1:gamma-L-glutamate ligase: CRK59729.
* Pyruvate <=> Acetyl-CoA. Pyruvate + CoA + NAD+ <=> Acetyl-CoA + CO2 + NADH + H+ (R00209, EC 1.2.1.104). Catalysed by pyruvate dehydrogenase E1 component: CRK55641; dihydrolipoyl dehydrogenase: CRK55660, CRK58309; pyruvate dehydrogenase E2 component (dihydrolipoyllysine-residue acetyltransferase): CRK55659.
* Succinate semialdehyde <=> Succinate. Succinate semialdehyde + NAD+ + H2O <=> Succinate + NADH + H+ (R00713, EC 1.2.1.16). Catalysed by succinate-semialdehyde dehydrogenase / glutarate-semialdehyde dehydrogenase: CRK57957, CRK58394.
* Succinate semialdehyde <=> Succinate. Succinate semialdehyde + NADP+ + H2O <=> Succinate + NADPH + H+ (R00714, EC 1.2.1.16, 1.2.1.79). Catalysed by succinate-semialdehyde dehydrogenase / glutarate-semialdehyde dehydrogenase: CRK57957, CRK58394.
* (S)-3-Hydroxybutanoyl-CoA <=> Acetoacetyl-CoA. (S)-3-Hydroxybutanoyl-CoA + NADP+ <=> Acetoacetyl-CoA + NADPH + H+ (R01976, EC 1.1.1.157). Catalysed by 3-hydroxybutyryl-CoA dehydrogenase: 3-hydroxybutyryl-CoA.
* 3-Methyl-cis,cis-hexadienedioate <=> 3-Methylmuconolactone (R09229, EC 5.5.1.1). Catalysed by muconate cycloisomerase: CRK57928.
* Oxaloacetate <=> Phosphoenolpyruvate. GTP + Oxaloacetate <=> GDP + Phosphoenolpyruvate + CO2 (R00431, EC 4.1.1.32). Catalysed by phosphoenolpyruvate carboxykinase (GTP): CRK60611.
* Oxaloacetate <=> Phosphoenolpyruvate. ITP + Oxaloacetate <=> IDP + Phosphoenolpyruvate + CO2 (R00726, EC 4.1.1.32). Catalysed by phosphoenolpyruvate carboxykinase (GTP): CRK60611.
